MetaCyc:vitamin E biosynthesis (tocopherols) in an organism or community that the file does not name
Subsystem of Model Exported from COBRA Toolbox (emilpaulitz/PCM), a genome-scale metabolic model of an organism or community that the file does not name. It holds 8 reactions and 5 genes.

1. 4-hydroxyphenylpyruvate:oxygen oxidoreductase (hydroxylating,decarboxylating); 1.13.11.27
   O2, oxygen + 3-(4-Hydroxyphenyl)pyruvate => CO2, carbon dioxide + Homogentisate  (chloroplast)
   Genes: At1g06570

2. phytyl-diphosphate:homogentisate phytyltransferase (decarboxylating), EC 2.5.1.115
   [PR010401] Phytyl_diphosphate + Homogentisate => CO2, carbon dioxide + Diphosphate, Pyrophosphate + 2-Methyl-6-phytylquinol  (chloroplast)
   Genes: At2g18950
   Note: Imported from aragem model, gpr from Uniprot

3. S-adenosyl-L-methionine:2-methyl-6-phytyl-1,4-benzoquinol C3-methyltransferase, EC 2.1.1.295
   S-Adenosylmethionine + 2-Methyl-6-phytylquinol <=> Adenosylhomocysteine + H+, proton + 2,3-Dimethyl-5-phytylquinol  (chloroplast)
   Genes: At3g63410

4. rxn07339
   S-Adenosylmethionine + beta-Tocopherol <=> Adenosylhomocysteine + H+, proton + alpha-Tocopherol  (chloroplast)
   Note: Enzyme not yet characterized but beta-tocopherol can be produced and alpha-tocopherol is the most active vitamin E

5. gamma-tocopherol lyase (decyclizing), EC 5.5.1.24
   2,3-Dimethyl-5-phytylquinol <=> gamma-Tocopherol  (chloroplast)
   Genes: At4g32770

6. S-adenosyl-L-methionine:gamma-tocopherol 5-O-methyltransferase, EC 2.1.1.95
   S-Adenosylmethionine + gamma-Tocopherol => Adenosylhomocysteine + H+, proton + alpha-Tocopherol  (chloroplast)
   Genes: At1g64970
   Note: Imported from aragem model, gpr from Uniprot

7. delta-tocopherol lyase (decyclizing), EC 5.5.1.24
   2-Methyl-6-phytylquinol <=> delta-Tocopherol  (chloroplast)
   Genes: At4g32770

8. S-adenosyl-L-methionine:delta-tocopherol 5-O-methyltransferase, EC 2.1.1.95
   S-Adenosylmethionine + delta-Tocopherol => Adenosylhomocysteine + H+, proton + beta-Tocopherol  (chloroplast)
   Genes: At1g64970
   Note: Imported from aragem model, gpr from Uniprot